Pathway: Pentose and glucuronate interconversions - Streptomyces sp. Go40/10
KEGG pathway stgo00040
Organism: Streptomyces sp. Go40/10 (Prokaryotes > Bacteria > Actinomycetota > Streptomyces)
Projected from a reference pathway through KEGG orthologs, so not all of it need apply to this organism.
Only part of this genome's gene assignments is listed here.
Class: Metabolism > Carbohydrate metabolism

## Reactions
  UDP-glucose <=> UDP-glucuronate. UDP-glucose + H2O + 2 NAD+ <=> UDP-glucuronate + 2 NADH + 2 H+ (R00286, EC 1.1.1.22). Catalysed by UDPglucose 6-dehydrogenase: KBP30_03360, KBP30_24375.
  Pectin => Pectate. Pectin + n H2O <=> n Methanol + Pectate (R02362, EC 3.1.1.11). Catalysed by pectinesterase: KBP30_19575, KBP30_30665.
  D-Glucose 1-phosphate => UDP-glucose. UTP + D-Glucose 1-phosphate <=> Diphosphate + UDP-glucose (R00289, EC 2.7.7.9). Catalysed by UTP--glucose-1-phosphate uridylyltransferase: galU (KBP30_23685).
  L-Xylulose <=> L-Xylulose 1-phosphate. ATP + L-Xylulose <=> ADP + L-Xylulose 1-phosphate (R01902, EC 2.7.1.5). Catalysed by rhamnulokinase: KBP30_05945.
  L-Xylulose <=> L-Lyxose (R01906, EC 5.3.1.-). Catalysed by L-rhamnose isomerase / sugar isomerase: rhaI (KBP30_05935).
  D-Xylose <=> D-Xylulose (R01432, EC 5.3.1.5). Catalysed by xylose isomerase: xylA (KBP30_34540).
  Pectate => 4-(4-Deoxy-alpha-D-gluc-4-enuronosyl)-D-galacturonate. Pectate <=> 4-(4-Deoxy-alpha-D-gluc-4-enuronosyl)-D-galacturonate + Pectate (R02361, EC 4.2.2.2). Catalysed by pectate lyase: KBP30_19575, KBP30_21605; pectate lyase: KBP30_34850.
  D-Ribulose 5-phosphate <=> D-Xylulose 5-phosphate (R01529, EC 5.1.3.1). Catalysed by ribulose-phosphate 3-epimerase: rpe (KBP30_32975).
